Carnitine shuttle (endoplasmic reticular) in Homo sapiens
Subsystem of blankName (saracardoso/Metabolic_Models), a genome-scale metabolic model of Homo sapiens. It holds 131 reactions and 7 genes.

reaction | equation | compartment | EC | gene rule | PMID
MAR02780 | CoA + O-acetylcarnitine <-> acetyl-CoA + L-carnitine | endoplasmic reticulum | 2.3.1.7 | CRAT | 14598172, 2351134, 6361812, 8132483
MAR02778 | L-carnitine [cytosol] + O-acetylcarnitine [endoplasmic reticulum] <-> L-carnitine [endoplasmic reticulum] + O-acetylcarnitine [cytosol] | several | - | SLC22A5 | 14598172, 18406340, 6361812, 8132483, 1735445, 1988962, 2351134, 2355017, 7892212
MAR02783 | L-carnitine [cytosol] + malonyl-carnitin [endoplasmic reticulum] <-> L-carnitine [endoplasmic reticulum] + malonyl-carnitin [cytosol] | several | - | SLC25A20 or SLC25A29 | 14598172, 18406340, 6361812, 8132483, 1735445, 1988962, 2351134, 2355017, 7892212
MAR02785 | CoA + malonyl-carnitin <-> L-carnitine + malonyl-CoA | endoplasmic reticulum | 2.3.1.7 | CRAT | 1735445, 1988962, 2355017, 6361812, 7892212
MAR02787 | dodecanoylcarnitine [endoplasmic reticulum] + L-carnitine [cytosol] <-> dodecanoylcarnitine [cytosol] + L-carnitine [endoplasmic reticulum] | several | - | SLC22A5 | -
MAR02788 | CoA + dodecanoylcarnitine <-> lauroyl-CoA + L-carnitine | endoplasmic reticulum | 2.3.1.7 | CRAT | -
MAR02789 | L-carnitine [cytosol] + tridecanoylcarnitine [endoplasmic reticulum] <-> L-carnitine [endoplasmic reticulum] + tridecanoylcarnitine [cytosol] | several | - | SLC22A5 | -
MAR02790 | CoA + tridecanoylcarnitine <-> L-carnitine + tridecanoyl-CoA | endoplasmic reticulum | 2.3.1.7 | CRAT | -
MAR02791 | L-carnitine [cytosol] + tetradecanoylcarnitine [endoplasmic reticulum] <-> L-carnitine [endoplasmic reticulum] + tetradecanoylcarnitine [cytosol] | several | - | SLC22A5 | -
MAR02792 | CoA + tetradecanoylcarnitine <-> L-carnitine + myristoyl-CoA | endoplasmic reticulum | 2.3.1.7 | CRAT | -
MAR02793 | L-carnitine [cytosol] + tetradecenoylcarnitine(5) [endoplasmic reticulum] <-> L-carnitine [endoplasmic reticulum] + tetradecenoylcarnitine(5) [cytosol] | several | - | SLC22A5 | -
MAR02794 | (9E)-tetradecenoyl-CoA + L-carnitine <-> CoA + tetradecenoylcarnitine(5) | endoplasmic reticulum | 2.3.1.7 | CRAT | -
MAR02795 | L-carnitine [cytosol] + tetradecenoylcarnitine(7) [endoplasmic reticulum] <-> L-carnitine [endoplasmic reticulum] + tetradecenoylcarnitine(7) [cytosol] | several | - | SLC22A5 | -
MAR02796 | (7Z)-tetradecenoyl-CoA + L-carnitine <-> CoA + tetradecenoylcarnitine(7) | endoplasmic reticulum | 2.3.1.7 | CRAT | -
MAR02797 | L-carnitine [cytosol] + tetradecenoylcarnitine(9) [endoplasmic reticulum] <-> L-carnitine [endoplasmic reticulum] + tetradecenoylcarnitine(9) [cytosol] | several | - | SLC22A5 | -
MAR02798 | 5-tetradecenoyl-CoA + L-carnitine <-> CoA + tetradecenoylcarnitine(9) | endoplasmic reticulum | 2.3.1.7 | CRAT | -
MAR02799 | L-carnitine [cytosol] + pentadecanoylcarnitine [endoplasmic reticulum] <-> L-carnitine [endoplasmic reticulum] + pentadecanoylcarnitine [cytosol] | several | - | SLC22A5 | -
MAR02800 | CoA + pentadecanoylcarnitine <-> L-carnitine + pentadecanoyl-CoA | endoplasmic reticulum | 2.3.1.7 | CRAT | -
MAR02801 | L-carnitine [cytosol] + L-palmitoylcarnitine [endoplasmic reticulum] <-> L-carnitine [endoplasmic reticulum] + L-palmitoylcarnitine [cytosol] | several | - | SLC22A5 | 14598172, 18406340, 6361812, 8132483, 1735445, 1988962, 2351134, 2355017, 7892212, 9399886
MAR02803 | CoA + L-palmitoylcarnitine <-> L-carnitine + palmitoyl-CoA | endoplasmic reticulum | 2.3.1.7 | CRAT | 1735445, 1988962, 2355017, 6361812, 7892212, 7711730
MAR02805 | hexadecenoylcarnitine(9) [endoplasmic reticulum] + L-carnitine [cytosol] <-> hexadecenoylcarnitine(9) [cytosol] + L-carnitine [endoplasmic reticulum] | several | - | SLC22A5 | -
MAR02806 | 7-hexadecenoyl-CoA + L-carnitine <-> CoA + hexadecenoylcarnitine(9) | endoplasmic reticulum | 2.3.1.7 | CRAT | -
MAR02807 | L-carnitine [cytosol] + palmitoleoyl-carnitine [endoplasmic reticulum] <-> L-carnitine [endoplasmic reticulum] + palmitoleoyl-carnitine [cytosol] | several | - | SLC22A5 | 14598172, 18406340, 6361812, 8132483, 1735445, 1988962, 2351134, 2355017, 7892212
MAR02809 | CoA + palmitoleoyl-carnitine <-> L-carnitine + palmitoleoyl-CoA | endoplasmic reticulum | 2.3.1.7 | CRAT | 1735445, 1988962, 2355017, 6361812, 7892212
MAR02811 | heptadecanoylcarnitine [endoplasmic reticulum] + L-carnitine [cytosol] <-> heptadecanoylcarnitine [cytosol] + L-carnitine [endoplasmic reticulum] | several | - | SLC22A5 | -
MAR02812 | CoA + heptadecanoylcarnitine <-> heptadecanoyl-CoA + L-carnitine | endoplasmic reticulum | 2.3.1.7 | CRAT | -
MAR02813 | heptadecenoylcarnitine(7) [endoplasmic reticulum] + L-carnitine [cytosol] <-> heptadecenoylcarnitine(7) [cytosol] + L-carnitine [endoplasmic reticulum] | several | - | SLC22A5 | -
MAR02814 | (10Z)-heptadecenoyl-CoA + L-carnitine <-> CoA + heptadecenoylcarnitine(7) | endoplasmic reticulum | 2.3.1.7 | CRAT | -
MAR02815 | heptadecenoylcarnitine(8) [endoplasmic reticulum] + L-carnitine [cytosol] <-> heptadecenoylcarnitine(8) [cytosol] + L-carnitine [endoplasmic reticulum] | several | - | SLC22A5 | -
MAR02816 | 9-heptadecenoyl-CoA + L-carnitine <-> CoA + heptadecenoylcarnitine(8) | endoplasmic reticulum | 2.3.1.7 | CRAT | -
MAR02817 | L-carnitine [cytosol] + stearoylcarnitine [endoplasmic reticulum] <-> L-carnitine [endoplasmic reticulum] + stearoylcarnitine [cytosol] | several | - | SLC22A5 | -
MAR02819 | CoA + stearoylcarnitine <-> L-carnitine + stearoyl-CoA | endoplasmic reticulum | 2.3.1.7 | CRAT | -
MAR02821 | L-carnitine [cytosol] + octadecenoylcarnitine(5) [endoplasmic reticulum] <-> L-carnitine [endoplasmic reticulum] + octadecenoylcarnitine(5) [cytosol] | several | - | SLC22A5 | -
MAR02822 | (13Z)-octadecenoyl-CoA + L-carnitine <-> CoA + octadecenoylcarnitine(5) | endoplasmic reticulum | 2.3.1.7 | CRAT | -
MAR02823 | L-carnitine [cytosol] + octadecenoylcarnitine(7) [endoplasmic reticulum] <-> L-carnitine [endoplasmic reticulum] + octadecenoylcarnitine(7) [cytosol] | several | - | SLC22A5 | -
MAR02824 | CoA + octadecenoylcarnitine(7) <-> cis-vaccenoyl-CoA + L-carnitine | endoplasmic reticulum | 2.3.1.7 | CRAT | -
MAR02825 | L-carnitine [endoplasmic reticulum] + L-oleoylcarnitine [cytosol] -> L-carnitine [cytosol] + L-oleoylcarnitine [endoplasmic reticulum] | several | - | SLC22A5 | 14598172, 18406340, 6361812, 8132483, 1735445, 1988962, 2351134, 2355017, 7892212
MAR02831 | L-carnitine [cytosol] + octadecenoylcarnitine(11) [endoplasmic reticulum] <-> L-carnitine [endoplasmic reticulum] + octadecenoylcarnitine(11) [cytosol] | several | - | SLC22A5 | -
MAR02827 | CoA + L-oleoylcarnitine <-> L-carnitine + oleoyl-CoA | endoplasmic reticulum | 2.3.1.7 | CRAT | 1735445, 1988962, 2355017, 6361812, 7892212
MAR02829 | (9E)-octadecenoylcarnitine [cytosol] + L-carnitine [endoplasmic reticulum] -> (9E)-octadecenoylcarnitine [endoplasmic reticulum] + L-carnitine [cytosol] | several | - | SLC22A5 | -
MAR02830 | (9E)-octadecenoylcarnitine + CoA -> (9E)-octadecenoyl-CoA + L-carnitine | endoplasmic reticulum | 2.3.1.7 | CRAT | -
MAR02832 | (7Z)-octadecenoyl-CoA + L-carnitine <-> CoA + octadecenoylcarnitine(11) | endoplasmic reticulum | 2.3.1.7 | CRAT | -
MAR02833 | (6Z,9Z)-octadecadienoylcarnitine [cytosol] + L-carnitine [endoplasmic reticulum] -> (6Z,9Z)-octadecadienoylcarnitine [endoplasmic reticulum] + L-carnitine [cytosol] | several | - | SLC22A5 | -
MAR02834 | (6Z,9Z)-octadecadienoylcarnitine + CoA -> (6Z,9Z)-octadecadienoyl-CoA + L-carnitine | endoplasmic reticulum | 2.3.1.7 | CRAT | -
MAR02835 | L-carnitine [cytosol] + nonadecanoylcarnitine [endoplasmic reticulum] <-> L-carnitine [endoplasmic reticulum] + nonadecanoylcarnitine [cytosol] | several | - | SLC22A5 | -
MAR02836 | CoA + nonadecanoylcarnitine <-> L-carnitine + nonadecanoyl-CoA | endoplasmic reticulum | 2.3.1.7 | CRAT | -
MAR02837 | eicosanoylcarnitine [endoplasmic reticulum] + L-carnitine [cytosol] <-> eicosanoylcarnitine [cytosol] + L-carnitine [endoplasmic reticulum] | several | - | SLC22A5 | -
MAR02838 | CoA + eicosanoylcarnitine <-> eicosanoyl-CoA + L-carnitine | endoplasmic reticulum | 2.3.1.7 | CRAT | -
MAR02839 | eicosenoylcarnitine(9) [endoplasmic reticulum] + L-carnitine [cytosol] <-> eicosenoylcarnitine(9) [cytosol] + L-carnitine [endoplasmic reticulum] | several | - | SLC22A5 | -
MAR02840 | (11Z)-eicosenoyl-CoA + L-carnitine <-> CoA + eicosenoylcarnitine(9) | endoplasmic reticulum | 2.3.1.7 | CRAT | -
MAR02841 | eicosenoylcarnitine(11) [endoplasmic reticulum] + L-carnitine [cytosol] <-> eicosenoylcarnitine(11) [cytosol] + L-carnitine [endoplasmic reticulum] | several | - | SLC22A5 | -
MAR02842 | 9-eicosenoyl-CoA + L-carnitine <-> CoA + eicosenoylcarnitine(11) | endoplasmic reticulum | 2.3.1.7 | CRAT | -
MAR02843 | eicosenoylcarnitine(7) [endoplasmic reticulum] + L-carnitine [cytosol] <-> eicosenoylcarnitine(7) [cytosol] + L-carnitine [endoplasmic reticulum] | several | - | SLC22A5 | -
MAR02844 | (13Z)-eicosenoyl-CoA + L-carnitine <-> CoA + eicosenoylcarnitine(7) | endoplasmic reticulum | 2.3.1.7 | CRAT | -
MAR02845 | (8Z,11Z)-eicosadienoylcarnitine [cytosol] + L-carnitine [endoplasmic reticulum] <-> (8Z,11Z)-eicosadienoylcarnitine [endoplasmic reticulum] + L-carnitine [cytosol] | several | - | SLC22A5 | -
MAR02846 | (8Z,11Z)-eicosadienoyl-CoA + L-carnitine <-> (8Z,11Z)-eicosadienoylcarnitine + CoA | endoplasmic reticulum | 2.3.1.7 | CRAT | -
MAR02847 | (5Z,8Z,11Z)-eicosatrienoylcarnitine [cytosol] + L-carnitine [endoplasmic reticulum] <-> (5Z,8Z,11Z)-eicosatrienoylcarnitine [endoplasmic reticulum] + L-carnitine [cytosol] | several | - | SLC22A5 | -
MAR02848 | (5Z,8Z,11Z)-eicosatrienoyl-CoA + L-carnitine <-> (5Z,8Z,11Z)-eicosatrienoylcarnitine + CoA | endoplasmic reticulum | 2.3.1.7 | CRAT | -
MAR02849 | heneicosanoylcarnitine [endoplasmic reticulum] + L-carnitine [cytosol] <-> heneicosanoylcarnitine [cytosol] + L-carnitine [endoplasmic reticulum] | several | - | SLC22A5 | -
MAR02850 | CoA + heneicosanoylcarnitine <-> heneicosanoyl-CoA + L-carnitine | endoplasmic reticulum | 2.3.1.7 | CRAT | -
MAR02851 | docosanoylcarnitine [endoplasmic reticulum] + L-carnitine [cytosol] <-> docosanoylcarnitine [cytosol] + L-carnitine [endoplasmic reticulum] | several | - | SLC22A5 | -
MAR02852 | CoA + docosanoylcarnitine <-> docosanoyl-CoA + L-carnitine | endoplasmic reticulum | 2.3.1.7 | CRAT | -
MAR02853 | docosenoylcarnitine [endoplasmic reticulum] + L-carnitine [cytosol] <-> docosenoylcarnitine [cytosol] + L-carnitine [endoplasmic reticulum] | several | - | SLC22A5 | -
MAR02854 | (13Z)-docosenoyl-CoA + L-carnitine <-> CoA + docosenoylcarnitine | endoplasmic reticulum | 2.3.1.7 | CRAT | -
MAR02855 | docosenoylcarnitine(11) [endoplasmic reticulum] + L-carnitine [cytosol] <-> docosenoylcarnitine(11) [cytosol] + L-carnitine [endoplasmic reticulum] | several | - | SLC22A5 | -
MAR02856 | (11Z)-docosenoyl-CoA + L-carnitine <-> CoA + docosenoylcarnitine(11) | endoplasmic reticulum | 2.3.1.7 | CRAT | -
MAR02857 | L-carnitine [cytosol] + octadecatrienoylcarnitine [endoplasmic reticulum] <-> L-carnitine [endoplasmic reticulum] + octadecatrienoylcarnitine [cytosol] | several | - | SLC22A5 | -
MAR02859 | CoA + octadecatrienoylcarnitine <-> L-carnitine + linolenoyl-CoA | endoplasmic reticulum | 2.3.1.7 | CRAT | -
MAR02861 | (6Z,9Z,12Z,15Z)-octadecatetraenoylcarnitine [cytosol] + L-carnitine [endoplasmic reticulum] <-> (6Z,9Z,12Z,15Z)-octadecatetraenoylcarnitine [endoplasmic reticulum] + L-carnitine [cytosol] | several | - | SLC22A5 | -
MAR02862 | (6Z,9Z,12Z,15Z)-octadecatetraenoyl-CoA + L-carnitine <-> (6Z,9Z,12Z,15Z)-octadecatetraenoylcarnitine + CoA | endoplasmic reticulum | 2.3.1.7 | CRAT | -
MAR02863 | (8Z,11Z,14Z,17Z)-eicosatetraenoylcarnitine [cytosol] + L-carnitine [endoplasmic reticulum] <-> (8Z,11Z,14Z,17Z)-eicosatetraenoylcarnitine [endoplasmic reticulum] + L-carnitine [cytosol] | several | - | SLC22A5 | -
MAR02864 | (8Z,11Z,14Z,17Z)-eicosatetraenoyl-CoA + L-carnitine <-> (8Z,11Z,14Z,17Z)-eicosatetraenoylcarnitine + CoA | endoplasmic reticulum | 2.3.1.7 | CRAT | -
MAR02865 | (5Z,8Z,11Z,14Z,17Z)-eicosapentaenoylcarnitine [cytosol] + L-carnitine [endoplasmic reticulum] <-> (5Z,8Z,11Z,14Z,17Z)-eicosapentaenoylcarnitine [endoplasmic reticulum] + L-carnitine [cytosol] | several | - | SLC22A5 | -
MAR02866 | (5Z,8Z,11Z,14Z,17Z)-eicosapentaenoyl-CoA + L-carnitine <-> (5Z,8Z,11Z,14Z,17Z)-eicosapentaenoylcarnitine + CoA | endoplasmic reticulum | 2.3.1.7 | CRAT | -
MAR02867 | (7Z,10Z,13Z,16Z,19Z)-docosapentaenoylcarnitine [cytosol] + L-carnitine [endoplasmic reticulum] <-> (7Z,10Z,13Z,16Z,19Z)-docosapentaenoylcarnitine [endoplasmic reticulum] + L-carnitine [cytosol] | several | - | SLC22A5 | -
MAR02868 | (7Z,10Z,13Z,16Z,19Z)-docosapentaenoyl-CoA + L-carnitine <-> (7Z,10Z,13Z,16Z,19Z)-docosapentaenoylcarnitine + CoA | endoplasmic reticulum | 2.3.1.7 | CRAT | -
MAR02869 | docosahexaenoylcarnitine [endoplasmic reticulum] + L-carnitine [cytosol] <-> docosahexaenoylcarnitine [cytosol] + L-carnitine [endoplasmic reticulum] | several | - | SLC22A5 | -
MAR02870 | (4Z,7Z,10Z,13Z,16Z,19Z)-docosahexaenoyl-CoA + L-carnitine <-> CoA + docosahexaenoylcarnitine | endoplasmic reticulum | 2.3.1.7 | CRAT | -
MAR02871 | (11Z,14Z,17Z)-eicosatrienoylcarnitine [cytosol] + L-carnitine [endoplasmic reticulum] <-> (11Z,14Z,17Z)-eicosatrienoylcarnitine [endoplasmic reticulum] + L-carnitine [cytosol] | several | - | SLC22A5 | -
MAR02872 | (11Z,14Z,17Z)-eicosatrienoyl-CoA + L-carnitine <-> (11Z,14Z,17Z)-eicosatrienoylcarnitine + CoA | endoplasmic reticulum | 2.3.1.7 | CRAT | -
MAR02873 | 13,16,19-docosatrienoylcarnitine [cytosol] + L-carnitine [endoplasmic reticulum] <-> 13,16,19-docosatrienoylcarnitine [endoplasmic reticulum] + L-carnitine [cytosol] | several | - | SLC22A5 | -
MAR02874 | 13,16,19-docosatrienoyl-CoA + L-carnitine <-> 13,16,19-docosatrienoylcarnitine + CoA | endoplasmic reticulum | 2.3.1.7 | CRAT | -
MAR02875 | 10,13,16,19-docosatetraenoylcarnitine [cytosol] + L-carnitine [endoplasmic reticulum] <-> 10,13,16,19-docosatetraenoylcarnitine [endoplasmic reticulum] + L-carnitine [cytosol] | several | - | SLC22A5 | -
MAR02876 | 10,13,16,19-docosatetraenoyl-CoA + L-carnitine <-> 10,13,16,19-docosatetraenoylcarnitine + CoA | endoplasmic reticulum | 2.3.1.7 | CRAT | -
MAR02878 | 12,15,18,21-tetracosatetraenoylcarnitine [cytosol] + L-carnitine [endoplasmic reticulum] <-> 12,15,18,21-tetracosatetraenoylcarnitine [endoplasmic reticulum] + L-carnitine [cytosol] | several | - | SLC22A5 | -
MAR02879 | 12,15,18,21-tetracosatetraenoyl-CoA + L-carnitine <-> 12,15,18,21-tetracosatetraenoylcarnitine + CoA | endoplasmic reticulum | 2.3.1.7 | CRAT | -
MAR02880 | L-carnitine [cytosol] + linoleic-carnitine [endoplasmic reticulum] <-> L-carnitine [endoplasmic reticulum] + linoleic-carnitine [cytosol] | several | - | SLC22A5 | -
MAR02882 | CoA + linoleic-carnitine <-> L-carnitine + linoleoyl-CoA | endoplasmic reticulum | 2.3.1.7 | CRAT | -
MAR02884 | gamma-linolenoylcarnitine [endoplasmic reticulum] + L-carnitine [cytosol] <-> gamma-linolenoylcarnitine [cytosol] + L-carnitine [endoplasmic reticulum] | several | - | SLC22A5 | -
MAR02886 | CoA + gamma-linolenoylcarnitine <-> gamma-linolenoyl-CoA + L-carnitine | endoplasmic reticulum | 2.3.1.7 | CRAT | -
MAR02888 | eicosatrienoylcarnitine [endoplasmic reticulum] + L-carnitine [cytosol] <-> eicosatrienoylcarnitine [cytosol] + L-carnitine [endoplasmic reticulum] | several | - | SLC22A5 | -
MAR02890 | CoA + eicosatrienoylcarnitine <-> dihomo-gamma-linolenoyl-CoA + L-carnitine | endoplasmic reticulum | 2.3.1.7 | CRAT | -
MAR02892 | arachidonyl-carnitine [endoplasmic reticulum] + L-carnitine [cytosol] <-> arachidonyl-carnitine [cytosol] + L-carnitine [endoplasmic reticulum] | several | - | SLC22A5 | -
MAR02894 | arachidonyl-carnitine + CoA <-> arachidonyl-CoA + L-carnitine | endoplasmic reticulum | 2.3.1.7 | CRAT | -
MAR02896 | L-carnitine [cytosol] + ocosatetraenoylcarnitine [endoplasmic reticulum] <-> L-carnitine [endoplasmic reticulum] + ocosatetraenoylcarnitine [cytosol] | several | - | SLC22A5 | -
MAR02897 | (7Z,10Z,13Z,16Z)-docosatetraenoyl-CoA + L-carnitine <-> CoA + ocosatetraenoylcarnitine | endoplasmic reticulum | 2.3.1.7 | CRAT | -
MAR02898 | (4Z,7Z,10Z,13Z,16Z)-docosapentaenoylcarnitine [cytosol] + L-carnitine [endoplasmic reticulum] <-> (4Z,7Z,10Z,13Z,16Z)-docosapentaenoylcarnitine [endoplasmic reticulum] + L-carnitine [cytosol] | several | - | SLC22A5 | -
MAR02899 | (4Z,7Z,10Z,13Z,16Z)-docosapentaenoyl-CoA + L-carnitine <-> (4Z,7Z,10Z,13Z,16Z)-docosapentaenoylcarnitine + CoA | endoplasmic reticulum | 2.3.1.7 | CRAT | -
MAR02900 | eicosadienoylcarnitine [endoplasmic reticulum] + L-carnitine [cytosol] <-> eicosadienoylcarnitine [cytosol] + L-carnitine [endoplasmic reticulum] | several | - | SLC22A5 | -
MAR02901 | (11Z,14Z)-eicosadienoyl-CoA + L-carnitine <-> CoA + eicosadienoylcarnitine | endoplasmic reticulum | 2.3.1.7 | CRAT | -
MAR02902 | (13Z,16Z)-docosadienoylcarnitine [cytosol] + L-carnitine [endoplasmic reticulum] <-> (13Z,16Z)-docosadienoylcarnitine [endoplasmic reticulum] + L-carnitine [cytosol] | several | - | SLC22A5 | -
MAR02903 | (13Z,16Z)-docosadienoyl-CoA + L-carnitine <-> (13Z,16Z)-docosadienoylcarnitine + CoA + H+ | endoplasmic reticulum | 2.3.1.7 | CRAT | -
MAR02904 | 10,13,16-docosatrienoylcarnitine [cytosol] + L-carnitine [endoplasmic reticulum] <-> 10,13,16-docosatrienoylcarnitine [endoplasmic reticulum] + L-carnitine [cytosol] | several | - | SLC22A5 | -
MAR02905 | 10,13,16-docosatrienoyl-CoA + L-carnitine <-> 10,13,16-docosatrienoylcarnitine + CoA | endoplasmic reticulum | 2.3.1.7 | CRAT | -
MAR02906 | CoA + tricosanoylcarnitine <-> L-carnitine + tricosanoyl-CoA | cytosol | 2.3.1.21 | CPT1A or CPT1C or CPT1B | -
MAR02907 | L-carnitine [cytosol] + tricosanoylcarnitine [endoplasmic reticulum] <-> L-carnitine [endoplasmic reticulum] + tricosanoylcarnitine [cytosol] | several | - | SLC22A5 | -
MAR02908 | CoA + tricosanoylcarnitine <-> L-carnitine + tricosanoyl-CoA | endoplasmic reticulum | 2.3.1.7 | CRAT | -
MAR02910 | L-carnitine [cytosol] + tetracosanoylcarnitine [endoplasmic reticulum] <-> L-carnitine [endoplasmic reticulum] + tetracosanoylcarnitine [cytosol] | several | - | SLC22A5 | -
MAR02911 | CoA + tetracosanoylcarnitine <-> L-carnitine + tetracosanoyl-CoA | endoplasmic reticulum | 2.3.1.7 | CRAT | -
MAR02913 | (15Z)-tetracosenoylcarnitine [cytosol] + L-carnitine [endoplasmic reticulum] <-> (15Z)-tetracosenoylcarnitine [endoplasmic reticulum] + L-carnitine [cytosol] | several | - | SLC22A5 | -
MAR02914 | (15Z)-tetracosenoyl-CoA + L-carnitine <-> (15Z)-tetracosenoylcarnitine + CoA | endoplasmic reticulum | 2.3.1.7 | CRAT | -
MAR02909 | CoA + tetracosanoylcarnitine <-> L-carnitine + tetracosanoyl-CoA | cytosol | 2.3.1.21 | CPT1A or CPT1C or CPT1B | -
MAR02912 | (15Z)-tetracosenoyl-CoA + L-carnitine <-> (15Z)-tetracosenoylcarnitine + CoA | cytosol | 2.3.1.21 | CPT1A or CPT1C or CPT1B | -
MAR02915 | CoA + hexacosanoylcarnitine <-> hexacosanoyl-CoA + L-carnitine | cytosol | 2.3.1.21 | CPT1A or CPT1C or CPT1B | -
MAR02916 | hexacosanoylcarnitine [endoplasmic reticulum] + L-carnitine [cytosol] <-> hexacosanoylcarnitine [cytosol] + L-carnitine [endoplasmic reticulum] | several | - | SLC22A5 | -
MAR02917 | CoA + hexacosanoylcarnitine <-> hexacosanoyl-CoA + L-carnitine | endoplasmic reticulum | 2.3.1.7 | CRAT | -
MAR02919 | hexacosenoylcarnitine [endoplasmic reticulum] + L-carnitine [cytosol] <-> hexacosenoylcarnitine [cytosol] + L-carnitine [endoplasmic reticulum] | several | - | SLC22A5 | -
MAR02918 | CoA + hexacosenoylcarnitine <-> hexacosenoyl-CoA + L-carnitine | cytosol | 2.3.1.21 | CPT1A or CPT1C or CPT1B | -
MAR02921 | (9Z,12Z,15Z,18Z,21Z)-tetracosapentaenoyl-CoA + L-carnitine <-> (9Z,12Z,15Z,18Z,21Z)-tetracosapentaenoylcarnitine + CoA | cytosol | 2.3.1.21 | CPT1A or CPT1C or CPT1B | -
MAR02922 | (9Z,12Z,15Z,18Z,21Z)-tetracosapentaenoylcarnitine [cytosol] + L-carnitine [endoplasmic reticulum] <-> (9Z,12Z,15Z,18Z,21Z)-tetracosapentaenoylcarnitine [endoplasmic reticulum] + L-carnitine [cytosol] | several | - | SLC22A5 | -
MAR02923 | (9Z,12Z,15Z,18Z,21Z)-tetracosapentaenoyl-CoA + L-carnitine <-> (9Z,12Z,15Z,18Z,21Z)-tetracosapentaenoylcarnitine + CoA | endoplasmic reticulum | 2.3.1.7 | CRAT | -
MAR02924 | (9Z,12Z,15Z,18Z)-tetracosatetraenoyl-CoA + L-carnitine <-> (9Z,12Z,15Z,18Z)-tetracosatetraenoylcarnitine + CoA | cytosol | 2.3.1.21 | CPT1A or CPT1C or CPT1B | -
MAR02925 | (9Z,12Z,15Z,18Z)-tetracosatetraenoylcarnitine [cytosol] + L-carnitine [endoplasmic reticulum] <-> (9Z,12Z,15Z,18Z)-tetracosatetraenoylcarnitine [endoplasmic reticulum] + L-carnitine [cytosol] | several | - | SLC22A5 | -
MAR02926 | (9Z,12Z,15Z,18Z)-tetracosatetraenoyl-CoA + L-carnitine <-> (9Z,12Z,15Z,18Z)-tetracosatetraenoylcarnitine + CoA | endoplasmic reticulum | 2.3.1.7 | CRAT | -
MAR02927 | (6Z,9Z,12Z,15Z,18Z)-tetracosapentaenoyl-CoA + L-carnitine <-> (6Z,9Z,12Z,15Z,18Z)-tetracosapentaenoylcarnitine + CoA | cytosol | 2.3.1.21 | CPT1A or CPT1C or CPT1B | -
MAR02928 | (6Z,9Z,12Z,15Z,18Z)-tetracosapentaenoylcarnitine [cytosol] + L-carnitine [endoplasmic reticulum] <-> (6Z,9Z,12Z,15Z,18Z)-tetracosapentaenoylcarnitine [endoplasmic reticulum] + L-carnitine [cytosol] | several | - | SLC22A5 | -
MAR02929 | (6Z,9Z,12Z,15Z,18Z)-tetracosapentaenoyl-CoA + L-carnitine <-> (6Z,9Z,12Z,15Z,18Z)-tetracosapentaenoylcarnitine + CoA | endoplasmic reticulum | 2.3.1.7 | CRAT | -
MAR02930 | (6Z,9Z,12Z,15Z,18Z,21Z)-tetracosahexaenoyl-CoA + L-carnitine <-> (6Z,9Z,12Z,15Z,18Z,21Z)-tetracosahexaenoylcarnitine + CoA | cytosol | 2.3.1.21 | CPT1A or CPT1C or CPT1B | -
MAR02931 | (6Z,9Z,12Z,15Z,18Z,21Z)-tetracosahexaenoylcarnitine [cytosol] + L-carnitine [endoplasmic reticulum] <-> (6Z,9Z,12Z,15Z,18Z,21Z)-tetracosahexaenoylcarnitine [endoplasmic reticulum] + L-carnitine [cytosol] | several | - | SLC22A5 | -
MAR02932 | (6Z,9Z,12Z,15Z,18Z,21Z)-tetracosahexaenoyl-CoA + L-carnitine <-> (6Z,9Z,12Z,15Z,18Z,21Z)-tetracosahexaenoylcarnitine + CoA | endoplasmic reticulum | 2.3.1.7 | CRAT | -
MAR02920 | CoA + hexacosenoylcarnitine <-> hexacosenoyl-CoA + L-carnitine | endoplasmic reticulum | 2.3.1.7 | CRAT | -

Genes: SLC22A5, CRAT, SLC25A20, SLC25A29, CPT1A, CPT1C, CPT1B